One subsystem of KBase model GCF_000194605.1, a genome-scale metabolic model of Fluviicola taffensis DSM 16823: 5 reactions and 6 genes.
The model file names no subsystems; reactions are grouped by the subsystem or pathway that their identifiers have in BiGG, VMH, KEGG or MetaCyc, so a group may be only a fragment of its pathway.

reaction | equation | compartment | EC | gene rule | PMID
Biotin synthase | S-Adenosyl-L-methionine + S + Dethiobiotin => L-Methionine + H+ + BIOT + 5'-Deoxyadenosine | cytosol | 2.8.1.6 | FLUTA_RS12825 | -
2C-methyl-D-erythritol 2,4 cyclodiphosphate dehydratase | NADH + H+ + 2-C-methyl-D-erythritol2-4-cyclodiphosphate => H2O + NAD + 1-Hydroxy-2-methyl-2-butenyl 4-diphosphate | cytosol | - | FLUTA_RS07685 | -
thiazole phosphate synthesis | ATP + L-Tyrosine + L-Cysteine + 1-deoxy-D-xylulose5-phosphate => H2O + CO2 + PPi + AMP + L-Alanine + 2 H+ + 4-Methyl-5--2-phosphoethyl-thiazole + 4-Hydroxy-benzylalcohol | cytosol | - | FLUTA_RS14085 and FLUTA_RS15675 and FLUTA_RS14340 and FLUTA_RS14075 | -
S-adenosylmethione:2-demethylmenaquinone methyltransferase | S-Adenosyl-L-methionine + 2-Demethylmenaquinone 8 => S-Adenosyl-homocysteine + H+ + Menaquinone 8 | cytosol | - | - | -
4-amino-2-methyl-5-phosphomethylpyrimidine synthetase | H2O + NAD + AIR => NADH + 2 Formate + 4 H+ + 4-Amino-5-phosphomethyl-2-methylpyrimidine | cytosol | - | - | -

Genes: FLUTA_RS12825, FLUTA_RS07685, FLUTA_RS14085, FLUTA_RS15675, FLUTA_RS14340, FLUTA_RS14075

Subsystem: Cofactor and Prosthetic Group Biosynthesis